AGORA2 Escherichia coli MS 119 7: Aminobenzoate degradation
Organism: Escherichia coli MS 119 7
6 reactions and 6 genes.

1. 4 hydroxybenzoate carboxy lyase phenol forming (4HBZCL)
   4-hydroxybenzoate + H+ ⇌ CO2 + Phenol  (cytosol)
   Genes: HMPREF9346_RS18470

2. 4-Nitrophenyl phosphate phosphohydrolase (4NTPPH2), EC 3.1.3.1, 3.1.3.2, 3.1.3.41
   4-nitrophenyl phosphate(2-) + H2O → H+ + phosphate + 4-Hydroxynitrobenzene, p-Nitrophenol  (cytosol)
   Genes: HMPREF9346_RS22355 or WP_001316901.1

3. ATP:anthranilate N-adenylyltransferase (AAT)
   anthranilate + ATP ⇌ N-Adenylylanthranilate + Diphosphate  (cytosol)
   Genes: HMPREF9346_RS05920

4. 4-aminobenzoate,NADPH:oxygen oxidoreductase (1-hydroxylating, decarboxylating) (ABZOOR)
   4-Aminobenzoate + 2 H+ + NADPH + O2 → 4-Aminophenol + CO2 + H2O + NADP+  (cytosol)
   Genes: HMPREF9346_RS07265

5. 4-aminobenzoate,NADH:oxygen oxidoreductase (1-hydroxylating, decarboxylating) (ABZOR)
   4-Aminobenzoate + 2 H+ + NADH + O2 → 4-Aminophenol + CO2 + H2O + NAD+  (cytosol)
   Genes: HMPREF9346_RS07265

6. Acylamide aminohydrolase (BZAMAH), EC 3.5.1.4
   Benzamide + H2O → benzoate + Ammonium  (cytosol)
   Genes: HMPREF9346_RS08840

Genes: HMPREF9346_RS18470, HMPREF9346_RS22355, WP_001316901.1, HMPREF9346_RS05920, HMPREF9346_RS07265, HMPREF9346_RS08840